De Novo Triacylglycerol Biosynthesis TG(i-20:0/18:0/i-24:0) (SMP0107434, PW108475)

Organism: Rattus norvegicus
Category: Metabolic

Summary
A triglyceride (TG, triacylglycerol, TAG, or triacylglyceride) is an ester derived from glycerol and three fatty acids. Triglycerides are the main constituents of body fat in humans and other animals, as well as vegetable fat. They are also present in the blood to enable the bidirectional transference of adipose fat and blood glucose from the liver, and are a major component of human skin oils (Wikipedia). De novo biosynthesis of triglycerides is also known as the phosphatidic acid pathway, and it is mainly associated with the liver and adipose tissue. All membrane-localized enzymes are coloured dark green in the image. First, dihydroxyacetone phosphate (or glycerone phosphate) from glycolysis is used by the cytosolic enzyme glycerol-3-phosphate dehydrogenase [NAD(+)] to synthesize sn-glycerol 3-phosphate. Second, the mitochondrial outer membrane enzyme glycerol-3-phosphate acyltransferase esterifies an acyl-group to the sn-1 position of sn-glycerol 3-phosphate to form 1-acyl-sn-glycerol 3-phosphate (lysophosphatidic acid or LPA). The next three steps are localized to the endoplasmic reticulum membrane. The enzyme 1-acyl-sn-glycerol-3-phosphate acyltransferase converts LPA into phosphatidic acid (1,2-diacyl-sn-glycerol 3-phosphate) by esterifying an acyl-group to the sn-2 position of the glycerol backbone. Next, magnesium-dependent phosphatidate phosphatase catalyzes the conversion of phosphatidic acid into diacylglycerol. Last, the enzyme diacylglycerol O-acyltransferase synthesizes triacylglycerol from diacylglycerol and a fatty acyl-CoA.

Proteins
Glycerol-3-phosphate dehydrogenase [NAD(+)] (Gpd1l, D3ZAP9); Glycerol-3-phosphate acyltransferase 2, mitochondrial (Gpat2, D3ZI76); 1-acylglycerol-3-phosphate O-acyltransferase 1; Lipin 2; Diacylglycerol O-acyltransferase 1 (Dgat1, Q9ERM3)

Metabolites
Coenzyme A; DG(i-20:0/18:0/0:0); Dihydroxyacetone phosphate; Glycerol 3-phosphate; Hydrogen Ion; Isoeicosanoyl-CoA; Isotetracosanoyl-CoA; LPA(i-20:0/0:0); NAD; NADH; PA(i-20:0/18:0); Phosphate; Stearoyl-CoA; TG(i-20:0/18:0/i-24:0); Water

Reactions
1. NADH + Dihydroxyacetone phosphate + Hydrogen Ion => NAD + Glycerol 3-phosphate; catalysed by Glycerol-3-phosphate dehydrogenase [NAD(+)], cytoplasmic (Gpd1l)
2. Isoeicosanoyl-CoA + Glycerol 3-phosphate => Coenzyme A + LPA(i-20:0/0:0); catalysed by Glycerol-3-phosphate acyltransferase 2, mitochondrial (Gpat2)
3. Transport: LPA(i-20:0/0:0) [Mitochondrial Outer Membrane] => LPA(i-20:0/0:0) [Endoplasmic Reticulum Membrane]
4. LPA(i-20:0/0:0) + Stearoyl-CoA => Coenzyme A + PA(i-20:0/18:0); catalysed by 1-acylglycerol-3-phosphate O-acyltransferase 1
5. PA(i-20:0/18:0) + Water => DG(i-20:0/18:0/0:0) + Phosphate; catalysed by Lipin 2
6. Isotetracosanoyl-CoA + DG(i-20:0/18:0/0:0) => Coenzyme A + TG(i-20:0/18:0/i-24:0); catalysed by Diacylglycerol O-acyltransferase (Dgat1)

Linked pathways
Glycolysis via Dihydroxyacetone phosphate